A KEGG organism pathway
Organism: Rhodococcus erythropolis BG43 (Prokaryotes > Bacteria > Actinomycetota > Rhodococcus)
The steps and any description are KEGG's general ones. This genome's genes are matched to them by orthology.
Only part of this genome's gene assignments is listed here.

[Reactions]
  dTDP-glucose => dTDP-4-oxo-6-deoxy-D-glucose. dTDP-glucose <=> dTDP-4-oxo-6-deoxy-D-glucose + H2O (R06513, EC 4.2.1.46). Catalysed by dTDP-glucose 4,6-dehydratase: XU06_01275.

Name of this pathway: Biosynthesis of vancomycin group antibiotics - Rhodococcus erythropolis BG43
KEGG pathway reb01055
Class: Metabolism > Metabolism of terpenoids and polyketides
